One subsystem of SRR9275158.asm1 (Gibbons-Lab/2021_microbiome_course_data), a genome-scale metabolic model of an organism or community that the file does not name: 4 reactions and 1 gene.
The model file names no subsystems; reactions are grouped by the subsystem or pathway that their identifiers have in BiGG, VMH, KEGG or MetaCyc, so a group may be only a fragment of its pathway.

- Cadmium [cytosol] + H+ [periplasm] => Cadmium [extracellular space] + H+ [cytosol]. Cadmium  Cd2  transport out via proton antiport  cytosolexternal, encoded by k141_139_54.
- Cadmium [periplasm] + H+ [periplasm] => Cadmium [extracellular space] + H+ [cytosol]. Cadmium  Cd2  transport out via proton antiport  periplasmexternal, encoded by k141_139_54.
- H+ [periplasm] + Zinc [cytosol] => H+ [cytosol] + Zinc [extracellular space]. Zinc  Zn2  transport out via proton antiport  cytosolexternal, encoded by k141_139_54.
- H+ [periplasm] + Zinc [periplasm] => H+ [cytosol] + Zinc [extracellular space]. Zinc  Zn2  transport out via proton antiport  periplasmexternal, encoded by k141_139_54.

Subsystem: Heavy Metal Tolerance